Alternate Carbon Metabolism in an organism or community that the file does not name
Subsystem of ModelinRefCondition_sqdg160_c (bgoli/cbmpy-dev), a genome-scale metabolic model of an organism or community that the file does not name. It holds 19 reactions.
The model file names no subsystems; reactions are grouped by the subsystem or pathway that their identifiers have in BiGG, VMH, KEGG or MetaCyc, so a group may be only a fragment of its pathway.

- alpha-D-Galactose 1-phosphate + UDPglucose ⇌ UDPgalactose + D-Glucose 1-phosphate in the cytosol. UDPglucose--hexose-1-phosphate uridylyltransferase (EC 2.7.7.12), no gene assigned.
- D-Glucose 1-phosphate ⇌ D-Glucose 6-phosphate in the cytosol. phosphoglucomutase (EC 5.4.2.2, 5.4.2.5, 5.4.2.8), no gene assigned.
- UDPglucose ⇌ UDPgalactose in the cytosol. UDPglucose 4-epimerase (EC 5.1.3.2), no gene assigned.
- H+ + NADH + L-Lactaldehyde ⇌ NAD+ + (S)-Propane-1,2-diol in the cytosol. lacaldehyde reductase (S-propane-1,2-diol forming) (EC 1.1.1.77), no gene assigned.
- ATP + D-Fructose → ADP + H+ + D-Fructose 6-phosphate in the cytosol. D-fructokinase // D-fructose(D-mannose)kinase // fructokinase // fructokinase (phosphorylating) (EC 2.7.1.1, 2.7.1.4), no gene assigned.
- D-Mannose 6-phosphate ⇌ D-Fructose 6-phosphate in the cytosol. mannose-6-phosphate isomerase (EC 5.3.1.8), no gene assigned.
- alpha-D-Ribose 1-phosphate ⇌ alpha-D-Ribose 5-phosphate in the cytosol. phosphopentomutase (EC 5.4.2, 5.4.2.2, 5.4.2.7), no gene assigned.
- H2O + 2-Phosphoglycolate → Phosphate + Glycolate in the cytosol. Phosphoglycolate phosphatase (EC 3.1.3.18), no gene assigned.
- D-Mannose 1-phosphate ⇌ D-Mannose 6-phosphate in the cytosol. phosphomannomutase (EC 5.4.2.8), no gene assigned.
- ATP + Deoxyribose → ADP + H+ + 2-Deoxy-D-ribose 5-phosphate in the cytosol. Deoxyribokinase (EC 2.7.1.15), no gene assigned.
- 2-Deoxy-D-ribose 5-phosphate → Acetaldehyde + Glyceraldehyde 3-phosphate in the cytosol. deoxyribose-phosphate aldolase (EC 4.1.2.4), no gene assigned.
- H+ + NADH + D-Glyceraldehyde ⇌ NAD+ + Glycerol in the cytosol. alcohol dehydrogenase (glycerol) (EC 1.1.1.21, 1.1.1.72), no gene assigned.
- NAD+ + Glycerol → H+ + NADH + Dihydroxyacetone in the cytosol. Glycerol dehydrogenase (EC 1.1.1.6), no gene assigned.
- ATP + Glycerol → ADP + H+ + Glycerol 3-phosphate in the cytosol. glycerol kinase (EC 2.7.1.30), no gene assigned.
- NAD+ + Glycerol 3-phosphate ⇌ H+ + NADH + Dihydroxyacetone phosphate in the cytosol. glycerol-3-phosphate dehydrogenase (NAD) (EC 1.1.1.94), no gene assigned.
- ATP + D-Tagatose 6-phosphate → ADP + H+ + D-Tagatose 1,6-biphosphate in the cytosol. Phosphofructokinase (2) (EC 2.7.1.11, 2.7.1.144, 2.7.1.56), no gene assigned.
- H2O + Cytidine → Cytosine + D-Ribose in the cytosol. Cytidine hydrolase (EC 3.2.2.3, 3.2.2.8), no gene assigned.
- ATP + D-Ribose → ADP + H+ + alpha-D-Ribose 5-phosphate in the cytosol. ribokinase (EC 2.7.1.15), no gene assigned.
- H+ + NADH + 2-Hydroxy-3-oxopropanoate ⇌ NAD+ + (R)-Glycerate in the cytosol. tartronate semialdehyde reductase (EC 1.1.1, 1.1.1.60), no gene assigned.